One subsystem of AGORA 1.03 Bacteroides nordii CL02T12C05, a genome-scale metabolic model of Bacteroides nordii CL02T12C05: 7 reactions and 9 genes.

1. N-acetylglutamate synthase, EC 2.3.1.1
   Acetyl-CoA + L-glutamate(1-) → N-acetyl-L-glutamate(2-) + CoA + H+  (cytosol)
   Genes: 997884.3.peg.811

2. Acetylornithine deacetylase, reversible
   N(2)-acetyl-L-ornithine + H2O ⇌ acetate + Ornithine  (cytosol)
   Genes: g.28918.CDS.735 or g.28918.CDS.48

3. L Citrulline N5 carbamoyldihydrolase
   L-citrulline + H2O + 2 H+ ⇌ CO2 + Ammonium + Ornithine  (cytosol)
   Genes: g.28918.CDS.1082 or g.28918.CDS.4104 or g.28918.CDS.2817

4. Ornithine Decarboxylase, EC 4.1.1.17
   H+ + Ornithine → CO2 + Putrescine  (cytosol)
   Genes: g.28918.CDS.2945

5. N-acetyl-g-glutamyl-phosphate reductase, EC 1.2.1.38
   2-acetamido-5-oxopentanoate + NADP+ + phosphate ⇌ N-acetyl-L-gamma-glutamyl phosphate(3-) + H+ + NADPH  (cytosol)
   Genes: 997884.3.peg.808

6. L-Glutamate 5-Semialdehyde Dehydratase (Spontaneous)
   L-Glutamate 5-semialdehyde → 1-Pyrroline-5-carboxylate + H2O + H+  (cytosol)
   Genes: unknown gene

7. 2-Oxoglutaramate Amidohydrolase, EC 3.5.1.111, 3.5.1.3
   2-oxoglutaramate + H2O → 2-Oxoglutarate + Ammonium  (cytosol)
   Genes: g.28918.CDS.1693

Genes: 997884.3.peg.811, g.28918.CDS.735, g.28918.CDS.48, 997884.3.peg.808, g.28918.CDS.1082, g.28918.CDS.4104, g.28918.CDS.2817, g.28918.CDS.2945, g.28918.CDS.1693

Subsystem: Urea cycle